modelPP_Amylase (edkerk/pcSecYeastSpecies): Reactions with no subsystem (part 97 of 129)
Organism: Komagataella phaffii GS115
18092 reactions and 849 genes.

15661. r_PAS_chr2-2_0107_peptide_translation
   1214 H2O + 607 ATP + 607 GTP + 10 L-Tyrosyl-tRNA(Tyr) + 9 L-Alanyl-tRNA(Ala) + 12 L-Arginyl-tRNA(Arg) + 16 L-Asparaginyl-tRNA(Asn) + 3 L-Cysteinyl-tRNA(Cys) + 13 L-Glutaminyl-tRNA(Gln) + 14 Glycyl-tRNA(Gly) + 8 L-Histidyl-tRNA(His) + 25 L-Isoleucyl-tRNA(Ile) + 34 L-Leucyl-tRNA(Leu) + 16 L-Lysine-tRNA (Lys) + 4 L-Methionyl-tRNA (Met) + 19 L-Phenylalanyl-tRNA(Phe) + 12 L-Prolyl-tRNA(Pro) + 30 L-Seryl-tRNA(Ser) + 10 L-Threonyl-tRNA(Thr) + 7 L-Tryptophanyl-tRNA(Trp) + 16 L-Valyl-tRNA(Val) + 24 L-Aspartyl-tRNA(Asp) + 21 L-Glutamyl-tRNA(Glu) -> 1214 H+ + 1214 Phosphate + 607 ADP + 607 GDP + 10 tRNA(Tyr) + 9 tRNA(Ala) + 12 tRNA(Arg) + 16 tRNA(Asn) + 3 tRNA(Cys) + 13 tRNA(Gln) + 14 tRNA(Gly) + 8 tRNA(His) + 25 tRNA(Ile) + 34 tRNA(Leu) + 16 tRNA(Lys) + 4 tRNA(Met) + 19 tRNA(Phe) + 12 tRNA(Pro) + 30 tRNA(Ser) + 10 tRNA(Thr) + 7 tRNA(Trp) + 16 tRNA(Val) + 24 tRNA(Asp) + 21 tRNA (Glu) + PAS_chr2-2_0107_peptide  (cytoplasm)

15662. r_PAS_chr2-2_0111_peptide_translation
   1610 H2O + 805 ATP + 805 GTP + 13 L-Tyrosyl-tRNA(Tyr) + 36 L-Alanyl-tRNA(Ala) + 19 L-Arginyl-tRNA(Arg) + 21 L-Asparaginyl-tRNA(Asn) + 8 L-Cysteinyl-tRNA(Cys) + 10 L-Glutaminyl-tRNA(Gln) + 29 Glycyl-tRNA(Gly) + 12 L-Histidyl-tRNA(His) + 30 L-Isoleucyl-tRNA(Ile) + 36 L-Leucyl-tRNA(Leu) + 25 L-Lysine-tRNA (Lys) + 5 L-Methionyl-tRNA (Met) + 16 L-Phenylalanyl-tRNA(Phe) + 17 L-Prolyl-tRNA(Pro) + 22 L-Seryl-tRNA(Ser) + 22 L-Threonyl-tRNA(Thr) + 5 L-Tryptophanyl-tRNA(Trp) + 28 L-Valyl-tRNA(Val) + 15 L-Aspartyl-tRNA(Asp) + 33 L-Glutamyl-tRNA(Glu) -> 1610 H+ + 1610 Phosphate + 805 ADP + 805 GDP + 13 tRNA(Tyr) + 36 tRNA(Ala) + 19 tRNA(Arg) + 21 tRNA(Asn) + 8 tRNA(Cys) + 10 tRNA(Gln) + 29 tRNA(Gly) + 12 tRNA(His) + 30 tRNA(Ile) + 36 tRNA(Leu) + 25 tRNA(Lys) + 5 tRNA(Met) + 16 tRNA(Phe) + 17 tRNA(Pro) + 22 tRNA(Ser) + 22 tRNA(Thr) + 5 tRNA(Trp) + 28 tRNA(Val) + 15 tRNA(Asp) + 33 tRNA (Glu) + PAS_chr2-2_0111_peptide  (cytoplasm)

15663. r_PAS_chr2-2_0112_peptide_translation
   5642 H2O + 2821 ATP + 2821 GTP + 49 L-Tyrosyl-tRNA(Tyr) + 96 L-Alanyl-tRNA(Ala) + 57 L-Arginyl-tRNA(Arg) + 60 L-Asparaginyl-tRNA(Asn) + 25 L-Cysteinyl-tRNA(Cys) + 52 L-Glutaminyl-tRNA(Gln) + 110 Glycyl-tRNA(Gly) + 26 L-Histidyl-tRNA(His) + 77 L-Isoleucyl-tRNA(Ile) + 107 L-Leucyl-tRNA(Leu) + 93 L-Lysine-tRNA (Lys) + 39 L-Methionyl-tRNA (Met) + 72 L-Phenylalanyl-tRNA(Phe) + 74 L-Prolyl-tRNA(Pro) + 105 L-Seryl-tRNA(Ser) + 89 L-Threonyl-tRNA(Thr) + 11 L-Tryptophanyl-tRNA(Trp) + 101 L-Valyl-tRNA(Val) + 82 L-Aspartyl-tRNA(Asp) + 85 L-Glutamyl-tRNA(Glu) -> 5642 H+ + 5642 Phosphate + 2821 ADP + 2821 GDP + 49 tRNA(Tyr) + 96 tRNA(Ala) + 57 tRNA(Arg) + 60 tRNA(Asn) + 25 tRNA(Cys) + 52 tRNA(Gln) + 110 tRNA(Gly) + 26 tRNA(His) + 77 tRNA(Ile) + 107 tRNA(Leu) + 93 tRNA(Lys) + 39 tRNA(Met) + 72 tRNA(Phe) + 74 tRNA(Pro) + 105 tRNA(Ser) + 89 tRNA(Thr) + 11 tRNA(Trp) + 101 tRNA(Val) + 82 tRNA(Asp) + 85 tRNA (Glu) + PAS_chr2-2_0112_peptide  (cytoplasm)

15664. r_PAS_chr2-2_0113_peptide_translation
   2106 H2O + 1053 ATP + 1053 GTP + 22 L-Tyrosyl-tRNA(Tyr) + 31 L-Alanyl-tRNA(Ala) + 18 L-Arginyl-tRNA(Arg) + 37 L-Asparaginyl-tRNA(Asn) + 5 L-Cysteinyl-tRNA(Cys) + 19 L-Glutaminyl-tRNA(Gln) + 36 Glycyl-tRNA(Gly) + 10 L-Histidyl-tRNA(His) + 35 L-Isoleucyl-tRNA(Ile) + 51 L-Leucyl-tRNA(Leu) + 34 L-Lysine-tRNA (Lys) + 10 L-Methionyl-tRNA (Met) + 18 L-Phenylalanyl-tRNA(Phe) + 22 L-Prolyl-tRNA(Pro) + 37 L-Seryl-tRNA(Ser) + 31 L-Threonyl-tRNA(Thr) + 4 L-Tryptophanyl-tRNA(Trp) + 38 L-Valyl-tRNA(Val) + 35 L-Aspartyl-tRNA(Asp) + 33 L-Glutamyl-tRNA(Glu) -> 2106 H+ + 2106 Phosphate + 1053 ADP + 1053 GDP + 22 tRNA(Tyr) + 31 tRNA(Ala) + 18 tRNA(Arg) + 37 tRNA(Asn) + 5 tRNA(Cys) + 19 tRNA(Gln) + 36 tRNA(Gly) + 10 tRNA(His) + 35 tRNA(Ile) + 51 tRNA(Leu) + 34 tRNA(Lys) + 10 tRNA(Met) + 18 tRNA(Phe) + 22 tRNA(Pro) + 37 tRNA(Ser) + 31 tRNA(Thr) + 4 tRNA(Trp) + 38 tRNA(Val) + 35 tRNA(Asp) + 33 tRNA (Glu) + PAS_chr2-2_0113_peptide  (cytoplasm)

15665. r_PAS_chr2-2_0119_peptide_translation
   1306 H2O + 653 ATP + 653 GTP + 9 L-Tyrosyl-tRNA(Tyr) + 30 L-Alanyl-tRNA(Ala) + 18 L-Arginyl-tRNA(Arg) + 20 L-Asparaginyl-tRNA(Asn) + 3 L-Cysteinyl-tRNA(Cys) + 9 L-Glutaminyl-tRNA(Gln) + 10 Glycyl-tRNA(Gly) + 4 L-Histidyl-tRNA(His) + 15 L-Isoleucyl-tRNA(Ile) + 41 L-Leucyl-tRNA(Leu) + 23 L-Lysine-tRNA (Lys) + 7 L-Methionyl-tRNA (Met) + 9 L-Phenylalanyl-tRNA(Phe) + 11 L-Prolyl-tRNA(Pro) + 23 L-Seryl-tRNA(Ser) + 24 L-Threonyl-tRNA(Thr) + 5 L-Tryptophanyl-tRNA(Trp) + 18 L-Valyl-tRNA(Val) + 21 L-Aspartyl-tRNA(Asp) + 26 L-Glutamyl-tRNA(Glu) -> 1306 H+ + 1306 Phosphate + 653 ADP + 653 GDP + 9 tRNA(Tyr) + 30 tRNA(Ala) + 18 tRNA(Arg) + 20 tRNA(Asn) + 3 tRNA(Cys) + 9 tRNA(Gln) + 10 tRNA(Gly) + 4 tRNA(His) + 15 tRNA(Ile) + 41 tRNA(Leu) + 23 tRNA(Lys) + 7 tRNA(Met) + 9 tRNA(Phe) + 11 tRNA(Pro) + 23 tRNA(Ser) + 24 tRNA(Thr) + 5 tRNA(Trp) + 18 tRNA(Val) + 21 tRNA(Asp) + 26 tRNA (Glu) + PAS_chr2-2_0119_peptide  (cytoplasm)

15666. r_PAS_chr2-2_0125_peptide_translation
   1658 H2O + 829 ATP + 829 GTP + 23 L-Tyrosyl-tRNA(Tyr) + 19 L-Alanyl-tRNA(Ala) + 16 L-Arginyl-tRNA(Arg) + 30 L-Asparaginyl-tRNA(Asn) + 3 L-Cysteinyl-tRNA(Cys) + 15 L-Glutaminyl-tRNA(Gln) + 16 Glycyl-tRNA(Gly) + 11 L-Histidyl-tRNA(His) + 29 L-Isoleucyl-tRNA(Ile) + 46 L-Leucyl-tRNA(Leu) + 27 L-Lysine-tRNA (Lys) + 12 L-Methionyl-tRNA (Met) + 28 L-Phenylalanyl-tRNA(Phe) + 21 L-Prolyl-tRNA(Pro) + 28 L-Seryl-tRNA(Ser) + 19 L-Threonyl-tRNA(Thr) + 4 L-Tryptophanyl-tRNA(Trp) + 20 L-Valyl-tRNA(Val) + 23 L-Aspartyl-tRNA(Asp) + 24 L-Glutamyl-tRNA(Glu) -> 1658 H+ + 1658 Phosphate + 829 ADP + 829 GDP + 23 tRNA(Tyr) + 19 tRNA(Ala) + 16 tRNA(Arg) + 30 tRNA(Asn) + 3 tRNA(Cys) + 15 tRNA(Gln) + 16 tRNA(Gly) + 11 tRNA(His) + 29 tRNA(Ile) + 46 tRNA(Leu) + 27 tRNA(Lys) + 12 tRNA(Met) + 28 tRNA(Phe) + 21 tRNA(Pro) + 28 tRNA(Ser) + 19 tRNA(Thr) + 4 tRNA(Trp) + 20 tRNA(Val) + 23 tRNA(Asp) + 24 tRNA (Glu) + PAS_chr2-2_0125_peptide  (cytoplasm)

15667. r_PAS_chr2-2_0127_peptide_translation
   1510 H2O + 755 ATP + 755 GTP + 12 L-Tyrosyl-tRNA(Tyr) + 33 L-Alanyl-tRNA(Ala) + 16 L-Arginyl-tRNA(Arg) + 25 L-Asparaginyl-tRNA(Asn) + L-Cysteinyl-tRNA(Cys) + 14 L-Glutaminyl-tRNA(Gln) + 36 Glycyl-tRNA(Gly) + 10 L-Histidyl-tRNA(His) + 9 L-Isoleucyl-tRNA(Ile) + 29 L-Leucyl-tRNA(Leu) + 30 L-Lysine-tRNA (Lys) + 10 L-Methionyl-tRNA (Met) + 25 L-Phenylalanyl-tRNA(Phe) + 15 L-Prolyl-tRNA(Pro) + 23 L-Seryl-tRNA(Ser) + 19 L-Threonyl-tRNA(Thr) + 7 L-Tryptophanyl-tRNA(Trp) + 15 L-Valyl-tRNA(Val) + 26 L-Aspartyl-tRNA(Asp) + 22 L-Glutamyl-tRNA(Glu) -> 1510 H+ + 1510 Phosphate + 755 ADP + 755 GDP + 12 tRNA(Tyr) + 33 tRNA(Ala) + 16 tRNA(Arg) + 25 tRNA(Asn) + tRNA(Cys) + 14 tRNA(Gln) + 36 tRNA(Gly) + 10 tRNA(His) + 9 tRNA(Ile) + 29 tRNA(Leu) + 30 tRNA(Lys) + 10 tRNA(Met) + 25 tRNA(Phe) + 15 tRNA(Pro) + 23 tRNA(Ser) + 19 tRNA(Thr) + 7 tRNA(Trp) + 15 tRNA(Val) + 26 tRNA(Asp) + 22 tRNA (Glu) + PAS_chr2-2_0127_peptide  (cytoplasm)

15668. r_PAS_chr2-2_0131_peptide_translation
   2046 H2O + 1023 ATP + 1023 GTP + 18 L-Tyrosyl-tRNA(Tyr) + 37 L-Alanyl-tRNA(Ala) + 25 L-Arginyl-tRNA(Arg) + 31 L-Asparaginyl-tRNA(Asn) + 5 L-Cysteinyl-tRNA(Cys) + 25 L-Glutaminyl-tRNA(Gln) + 31 Glycyl-tRNA(Gly) + 19 L-Histidyl-tRNA(His) + 18 L-Isoleucyl-tRNA(Ile) + 28 L-Leucyl-tRNA(Leu) + 29 L-Lysine-tRNA (Lys) + 9 L-Methionyl-tRNA (Met) + 37 L-Phenylalanyl-tRNA(Phe) + 34 L-Prolyl-tRNA(Pro) + 34 L-Seryl-tRNA(Ser) + 32 L-Threonyl-tRNA(Thr) + 8 L-Tryptophanyl-tRNA(Trp) + 33 L-Valyl-tRNA(Val) + 30 L-Aspartyl-tRNA(Asp) + 28 L-Glutamyl-tRNA(Glu) -> 2046 H+ + 2046 Phosphate + 1023 ADP + 1023 GDP + 18 tRNA(Tyr) + 37 tRNA(Ala) + 25 tRNA(Arg) + 31 tRNA(Asn) + 5 tRNA(Cys) + 25 tRNA(Gln) + 31 tRNA(Gly) + 19 tRNA(His) + 18 tRNA(Ile) + 28 tRNA(Leu) + 29 tRNA(Lys) + 9 tRNA(Met) + 37 tRNA(Phe) + 34 tRNA(Pro) + 34 tRNA(Ser) + 32 tRNA(Thr) + 8 tRNA(Trp) + 33 tRNA(Val) + 30 tRNA(Asp) + 28 tRNA (Glu) + PAS_chr2-2_0131_peptide  (cytoplasm)

15669. r_PAS_chr2-2_0137_peptide_translation
   2010 H2O + 1005 ATP + 1005 GTP + 13 L-Tyrosyl-tRNA(Tyr) + 34 L-Alanyl-tRNA(Ala) + 15 L-Arginyl-tRNA(Arg) + 29 L-Asparaginyl-tRNA(Asn) + L-Cysteinyl-tRNA(Cys) + 13 L-Glutaminyl-tRNA(Gln) + 33 Glycyl-tRNA(Gly) + 7 L-Histidyl-tRNA(His) + 43 L-Isoleucyl-tRNA(Ile) + 48 L-Leucyl-tRNA(Leu) + 46 L-Lysine-tRNA (Lys) + 5 L-Methionyl-tRNA (Met) + 16 L-Phenylalanyl-tRNA(Phe) + 23 L-Prolyl-tRNA(Pro) + 43 L-Seryl-tRNA(Ser) + 33 L-Threonyl-tRNA(Thr) + 4 L-Tryptophanyl-tRNA(Trp) + 34 L-Valyl-tRNA(Val) + 29 L-Aspartyl-tRNA(Asp) + 33 L-Glutamyl-tRNA(Glu) -> 2010 H+ + 2010 Phosphate + 1005 ADP + 1005 GDP + 13 tRNA(Tyr) + 34 tRNA(Ala) + 15 tRNA(Arg) + 29 tRNA(Asn) + tRNA(Cys) + 13 tRNA(Gln) + 33 tRNA(Gly) + 7 tRNA(His) + 43 tRNA(Ile) + 48 tRNA(Leu) + 46 tRNA(Lys) + 5 tRNA(Met) + 16 tRNA(Phe) + 23 tRNA(Pro) + 43 tRNA(Ser) + 33 tRNA(Thr) + 4 tRNA(Trp) + 34 tRNA(Val) + 29 tRNA(Asp) + 33 tRNA (Glu) + PAS_chr2-2_0137_peptide  (cytoplasm)

15670. r_PAS_chr2-2_0142_peptide_translation
   8866 H2O + 4433 ATP + 4433 GTP + 86 L-Tyrosyl-tRNA(Tyr) + 171 L-Alanyl-tRNA(Ala) + 102 L-Arginyl-tRNA(Arg) + 92 L-Asparaginyl-tRNA(Asn) + 26 L-Cysteinyl-tRNA(Cys) + 85 L-Glutaminyl-tRNA(Gln) + 131 Glycyl-tRNA(Gly) + 41 L-Histidyl-tRNA(His) + 147 L-Isoleucyl-tRNA(Ile) + 200 L-Leucyl-tRNA(Leu) + 121 L-Lysine-tRNA (Lys) + 41 L-Methionyl-tRNA (Met) + 91 L-Phenylalanyl-tRNA(Phe) + 104 L-Prolyl-tRNA(Pro) + 194 L-Seryl-tRNA(Ser) + 126 L-Threonyl-tRNA(Thr) + 12 L-Tryptophanyl-tRNA(Trp) + 185 L-Valyl-tRNA(Val) + 121 L-Aspartyl-tRNA(Asp) + 140 L-Glutamyl-tRNA(Glu) -> 8866 H+ + 8866 Phosphate + 4433 ADP + 4433 GDP + 86 tRNA(Tyr) + 171 tRNA(Ala) + 102 tRNA(Arg) + 92 tRNA(Asn) + 26 tRNA(Cys) + 85 tRNA(Gln) + 131 tRNA(Gly) + 41 tRNA(His) + 147 tRNA(Ile) + 200 tRNA(Leu) + 121 tRNA(Lys) + 41 tRNA(Met) + 91 tRNA(Phe) + 104 tRNA(Pro) + 194 tRNA(Ser) + 126 tRNA(Thr) + 12 tRNA(Trp) + 185 tRNA(Val) + 121 tRNA(Asp) + 140 tRNA (Glu) + PAS_chr2-2_0142_peptide  (cytoplasm)

15671. r_PAS_chr2-2_0145_peptide_translation
   2418 H2O + 1209 ATP + 1209 GTP + 18 L-Tyrosyl-tRNA(Tyr) + 26 L-Alanyl-tRNA(Ala) + 29 L-Arginyl-tRNA(Arg) + 36 L-Asparaginyl-tRNA(Asn) + 13 L-Cysteinyl-tRNA(Cys) + 26 L-Glutaminyl-tRNA(Gln) + 31 Glycyl-tRNA(Gly) + 12 L-Histidyl-tRNA(His) + 39 L-Isoleucyl-tRNA(Ile) + 54 L-Leucyl-tRNA(Leu) + 35 L-Lysine-tRNA (Lys) + 13 L-Methionyl-tRNA (Met) + 32 L-Phenylalanyl-tRNA(Phe) + 28 L-Prolyl-tRNA(Pro) + 45 L-Seryl-tRNA(Ser) + 35 L-Threonyl-tRNA(Thr) + 14 L-Tryptophanyl-tRNA(Trp) + 38 L-Valyl-tRNA(Val) + 45 L-Aspartyl-tRNA(Asp) + 35 L-Glutamyl-tRNA(Glu) -> 2418 H+ + 2418 Phosphate + 1209 ADP + 1209 GDP + 18 tRNA(Tyr) + 26 tRNA(Ala) + 29 tRNA(Arg) + 36 tRNA(Asn) + 13 tRNA(Cys) + 26 tRNA(Gln) + 31 tRNA(Gly) + 12 tRNA(His) + 39 tRNA(Ile) + 54 tRNA(Leu) + 35 tRNA(Lys) + 13 tRNA(Met) + 32 tRNA(Phe) + 28 tRNA(Pro) + 45 tRNA(Ser) + 35 tRNA(Thr) + 14 tRNA(Trp) + 38 tRNA(Val) + 45 tRNA(Asp) + 35 tRNA (Glu) + PAS_chr2-2_0145_peptide  (cytoplasm)

15672. r_PAS_chr2-2_0149_peptide_translation
   1934 H2O + 967 ATP + 967 GTP + 15 L-Tyrosyl-tRNA(Tyr) + 24 L-Alanyl-tRNA(Ala) + 26 L-Arginyl-tRNA(Arg) + 14 L-Asparaginyl-tRNA(Asn) + 10 L-Cysteinyl-tRNA(Cys) + 8 L-Glutaminyl-tRNA(Gln) + 31 Glycyl-tRNA(Gly) + 11 L-Histidyl-tRNA(His) + 20 L-Isoleucyl-tRNA(Ile) + 48 L-Leucyl-tRNA(Leu) + 65 L-Lysine-tRNA (Lys) + 11 L-Methionyl-tRNA (Met) + 4 L-Phenylalanyl-tRNA(Phe) + 22 L-Prolyl-tRNA(Pro) + 27 L-Seryl-tRNA(Ser) + 28 L-Threonyl-tRNA(Thr) + 6 L-Tryptophanyl-tRNA(Trp) + 36 L-Valyl-tRNA(Val) + 36 L-Aspartyl-tRNA(Asp) + 41 L-Glutamyl-tRNA(Glu) -> 1934 H+ + 1934 Phosphate + 967 ADP + 967 GDP + 15 tRNA(Tyr) + 24 tRNA(Ala) + 26 tRNA(Arg) + 14 tRNA(Asn) + 10 tRNA(Cys) + 8 tRNA(Gln) + 31 tRNA(Gly) + 11 tRNA(His) + 20 tRNA(Ile) + 48 tRNA(Leu) + 65 tRNA(Lys) + 11 tRNA(Met) + 4 tRNA(Phe) + 22 tRNA(Pro) + 27 tRNA(Ser) + 28 tRNA(Thr) + 6 tRNA(Trp) + 36 tRNA(Val) + 36 tRNA(Asp) + 41 tRNA (Glu) + PAS_chr2-2_0149_peptide  (cytoplasm)

15673. r_PAS_chr2-2_0159_peptide_translation
   1798 H2O + 899 ATP + 899 GTP + 19 L-Tyrosyl-tRNA(Tyr) + 27 L-Alanyl-tRNA(Ala) + 19 L-Arginyl-tRNA(Arg) + 26 L-Asparaginyl-tRNA(Asn) + 5 L-Cysteinyl-tRNA(Cys) + 15 L-Glutaminyl-tRNA(Gln) + 35 Glycyl-tRNA(Gly) + 10 L-Histidyl-tRNA(His) + 24 L-Isoleucyl-tRNA(Ile) + 32 L-Leucyl-tRNA(Leu) + 43 L-Lysine-tRNA (Lys) + 9 L-Methionyl-tRNA (Met) + 12 L-Phenylalanyl-tRNA(Phe) + 15 L-Prolyl-tRNA(Pro) + 24 L-Seryl-tRNA(Ser) + 20 L-Threonyl-tRNA(Thr) + L-Tryptophanyl-tRNA(Trp) + 35 L-Valyl-tRNA(Val) + 38 L-Aspartyl-tRNA(Asp) + 40 L-Glutamyl-tRNA(Glu) -> 1798 H+ + 1798 Phosphate + 899 ADP + 899 GDP + 19 tRNA(Tyr) + 27 tRNA(Ala) + 19 tRNA(Arg) + 26 tRNA(Asn) + 5 tRNA(Cys) + 15 tRNA(Gln) + 35 tRNA(Gly) + 10 tRNA(His) + 24 tRNA(Ile) + 32 tRNA(Leu) + 43 tRNA(Lys) + 9 tRNA(Met) + 12 tRNA(Phe) + 15 tRNA(Pro) + 24 tRNA(Ser) + 20 tRNA(Thr) + tRNA(Trp) + 35 tRNA(Val) + 38 tRNA(Asp) + 40 tRNA (Glu) + PAS_chr2-2_0159_peptide  (cytoplasm)

15674. r_PAS_chr2-2_0160_peptide_translation
   1886 H2O + 943 ATP + 943 GTP + 18 L-Tyrosyl-tRNA(Tyr) + 34 L-Alanyl-tRNA(Ala) + 14 L-Arginyl-tRNA(Arg) + 17 L-Asparaginyl-tRNA(Asn) + 7 L-Cysteinyl-tRNA(Cys) + 14 L-Glutaminyl-tRNA(Gln) + 29 Glycyl-tRNA(Gly) + 9 L-Histidyl-tRNA(His) + 49 L-Isoleucyl-tRNA(Ile) + 54 L-Leucyl-tRNA(Leu) + 15 L-Lysine-tRNA (Lys) + 11 L-Methionyl-tRNA (Met) + 29 L-Phenylalanyl-tRNA(Phe) + 23 L-Prolyl-tRNA(Pro) + 43 L-Seryl-tRNA(Ser) + 31 L-Threonyl-tRNA(Thr) + 2 L-Tryptophanyl-tRNA(Trp) + 39 L-Valyl-tRNA(Val) + 17 L-Aspartyl-tRNA(Asp) + 16 L-Glutamyl-tRNA(Glu) -> 1886 H+ + 1886 Phosphate + 943 ADP + 943 GDP + 18 tRNA(Tyr) + 34 tRNA(Ala) + 14 tRNA(Arg) + 17 tRNA(Asn) + 7 tRNA(Cys) + 14 tRNA(Gln) + 29 tRNA(Gly) + 9 tRNA(His) + 49 tRNA(Ile) + 54 tRNA(Leu) + 15 tRNA(Lys) + 11 tRNA(Met) + 29 tRNA(Phe) + 23 tRNA(Pro) + 43 tRNA(Ser) + 31 tRNA(Thr) + 2 tRNA(Trp) + 39 tRNA(Val) + 17 tRNA(Asp) + 16 tRNA (Glu) + PAS_chr2-2_0160_peptide  (cytoplasm)

15675. r_PAS_chr2-2_0162_peptide_translation
   1398 H2O + 699 ATP + 699 GTP + 14 L-Tyrosyl-tRNA(Tyr) + 38 L-Alanyl-tRNA(Ala) + 5 L-Arginyl-tRNA(Arg) + 17 L-Asparaginyl-tRNA(Asn) + 3 L-Cysteinyl-tRNA(Cys) + 15 L-Glutaminyl-tRNA(Gln) + 26 Glycyl-tRNA(Gly) + 8 L-Histidyl-tRNA(His) + 20 L-Isoleucyl-tRNA(Ile) + 31 L-Leucyl-tRNA(Leu) + 29 L-Lysine-tRNA (Lys) + 3 L-Methionyl-tRNA (Met) + 17 L-Phenylalanyl-tRNA(Phe) + 20 L-Prolyl-tRNA(Pro) + 16 L-Seryl-tRNA(Ser) + 12 L-Threonyl-tRNA(Thr) + 2 L-Tryptophanyl-tRNA(Trp) + 30 L-Valyl-tRNA(Val) + 23 L-Aspartyl-tRNA(Asp) + 20 L-Glutamyl-tRNA(Glu) -> 1398 H+ + 1398 Phosphate + 699 ADP + 699 GDP + 14 tRNA(Tyr) + 38 tRNA(Ala) + 5 tRNA(Arg) + 17 tRNA(Asn) + 3 tRNA(Cys) + 15 tRNA(Gln) + 26 tRNA(Gly) + 8 tRNA(His) + 20 tRNA(Ile) + 31 tRNA(Leu) + 29 tRNA(Lys) + 3 tRNA(Met) + 17 tRNA(Phe) + 20 tRNA(Pro) + 16 tRNA(Ser) + 12 tRNA(Thr) + 2 tRNA(Trp) + 30 tRNA(Val) + 23 tRNA(Asp) + 20 tRNA (Glu) + PAS_chr2-2_0162_peptide  (cytoplasm)

15676. r_PAS_chr2-2_0165_peptide_translation
   2018 H2O + 1009 ATP + 1009 GTP + 12 L-Tyrosyl-tRNA(Tyr) + 51 L-Alanyl-tRNA(Ala) + 30 L-Arginyl-tRNA(Arg) + 15 L-Asparaginyl-tRNA(Asn) + L-Cysteinyl-tRNA(Cys) + 27 L-Glutaminyl-tRNA(Gln) + 48 Glycyl-tRNA(Gly) + 6 L-Histidyl-tRNA(His) + 28 L-Isoleucyl-tRNA(Ile) + 48 L-Leucyl-tRNA(Leu) + 19 L-Lysine-tRNA (Lys) + 8 L-Methionyl-tRNA (Met) + 17 L-Phenylalanyl-tRNA(Phe) + 22 L-Prolyl-tRNA(Pro) + 23 L-Seryl-tRNA(Ser) + 36 L-Threonyl-tRNA(Thr) + 51 L-Valyl-tRNA(Val) + 28 L-Aspartyl-tRNA(Asp) + 34 L-Glutamyl-tRNA(Glu) -> 2018 H+ + 2018 Phosphate + 1009 ADP + 1009 GDP + 12 tRNA(Tyr) + 51 tRNA(Ala) + 30 tRNA(Arg) + 15 tRNA(Asn) + tRNA(Cys) + 27 tRNA(Gln) + 48 tRNA(Gly) + 6 tRNA(His) + 28 tRNA(Ile) + 48 tRNA(Leu) + 19 tRNA(Lys) + 8 tRNA(Met) + 17 tRNA(Phe) + 22 tRNA(Pro) + 23 tRNA(Ser) + 36 tRNA(Thr) + 51 tRNA(Val) + 28 tRNA(Asp) + 34 tRNA (Glu) + PAS_chr2-2_0165_peptide  (cytoplasm)

15677. r_PAS_chr2-2_0168_peptide_translation
   1486 H2O + 743 ATP + 743 GTP + 12 L-Tyrosyl-tRNA(Tyr) + 36 L-Alanyl-tRNA(Ala) + 17 L-Arginyl-tRNA(Arg) + 15 L-Asparaginyl-tRNA(Asn) + 2 L-Cysteinyl-tRNA(Cys) + 9 L-Glutaminyl-tRNA(Gln) + 30 Glycyl-tRNA(Gly) + 4 L-Histidyl-tRNA(His) + 27 L-Isoleucyl-tRNA(Ile) + 31 L-Leucyl-tRNA(Leu) + 28 L-Lysine-tRNA (Lys) + 9 L-Methionyl-tRNA (Met) + 11 L-Phenylalanyl-tRNA(Phe) + 17 L-Prolyl-tRNA(Pro) + 26 L-Seryl-tRNA(Ser) + 17 L-Threonyl-tRNA(Thr) + 32 L-Valyl-tRNA(Val) + 21 L-Aspartyl-tRNA(Asp) + 27 L-Glutamyl-tRNA(Glu) -> 1486 H+ + 1486 Phosphate + 743 ADP + 743 GDP + 12 tRNA(Tyr) + 36 tRNA(Ala) + 17 tRNA(Arg) + 15 tRNA(Asn) + 2 tRNA(Cys) + 9 tRNA(Gln) + 30 tRNA(Gly) + 4 tRNA(His) + 27 tRNA(Ile) + 31 tRNA(Leu) + 28 tRNA(Lys) + 9 tRNA(Met) + 11 tRNA(Phe) + 17 tRNA(Pro) + 26 tRNA(Ser) + 17 tRNA(Thr) + 32 tRNA(Val) + 21 tRNA(Asp) + 27 tRNA (Glu) + PAS_chr2-2_0168_peptide  (cytoplasm)

15678. r_PAS_chr2-2_0169_peptide_translation
   250 H2O + 125 ATP + 125 GTP + 2 L-Tyrosyl-tRNA(Tyr) + 6 L-Alanyl-tRNA(Ala) + 6 L-Arginyl-tRNA(Arg) + 3 L-Asparaginyl-tRNA(Asn) + L-Cysteinyl-tRNA(Cys) + L-Glutaminyl-tRNA(Gln) + 8 Glycyl-tRNA(Gly) + 6 L-Histidyl-tRNA(His) + 3 L-Leucyl-tRNA(Leu) + 2 L-Lysine-tRNA (Lys) + 2 L-Methionyl-tRNA (Met) + 6 L-Phenylalanyl-tRNA(Phe) + 2 L-Prolyl-tRNA(Pro) + L-Seryl-tRNA(Ser) + 2 L-Threonyl-tRNA(Thr) + 3 L-Tryptophanyl-tRNA(Trp) + 3 L-Valyl-tRNA(Val) + 2 L-Aspartyl-tRNA(Asp) + 3 L-Glutamyl-tRNA(Glu) -> 250 H+ + 250 Phosphate + 125 ADP + 125 GDP + 2 tRNA(Tyr) + 6 tRNA(Ala) + 6 tRNA(Arg) + 3 tRNA(Asn) + tRNA(Cys) + tRNA(Gln) + 8 tRNA(Gly) + 6 tRNA(His) + 3 tRNA(Leu) + 2 tRNA(Lys) + 2 tRNA(Met) + 6 tRNA(Phe) + 2 tRNA(Pro) + tRNA(Ser) + 2 tRNA(Thr) + 3 tRNA(Trp) + 3 tRNA(Val) + 2 tRNA(Asp) + 3 tRNA (Glu) + PAS_chr2-2_0169_peptide  (cytoplasm)

15679. r_PAS_chr2-2_0174_peptide_translation
   1690 H2O + 845 ATP + 845 GTP + 12 L-Tyrosyl-tRNA(Tyr) + 30 L-Alanyl-tRNA(Ala) + 16 L-Arginyl-tRNA(Arg) + 26 L-Asparaginyl-tRNA(Asn) + 4 L-Cysteinyl-tRNA(Cys) + 15 L-Glutaminyl-tRNA(Gln) + 24 Glycyl-tRNA(Gly) + 8 L-Histidyl-tRNA(His) + 30 L-Isoleucyl-tRNA(Ile) + 37 L-Leucyl-tRNA(Leu) + 21 L-Lysine-tRNA (Lys) + 8 L-Methionyl-tRNA (Met) + 12 L-Phenylalanyl-tRNA(Phe) + 21 L-Prolyl-tRNA(Pro) + 44 L-Seryl-tRNA(Ser) + 37 L-Threonyl-tRNA(Thr) + 2 L-Tryptophanyl-tRNA(Trp) + 33 L-Valyl-tRNA(Val) + 30 L-Aspartyl-tRNA(Asp) + 12 L-Glutamyl-tRNA(Glu) -> 1690 H+ + 1690 Phosphate + 845 ADP + 845 GDP + 12 tRNA(Tyr) + 30 tRNA(Ala) + 16 tRNA(Arg) + 26 tRNA(Asn) + 4 tRNA(Cys) + 15 tRNA(Gln) + 24 tRNA(Gly) + 8 tRNA(His) + 30 tRNA(Ile) + 37 tRNA(Leu) + 21 tRNA(Lys) + 8 tRNA(Met) + 12 tRNA(Phe) + 21 tRNA(Pro) + 44 tRNA(Ser) + 37 tRNA(Thr) + 2 tRNA(Trp) + 33 tRNA(Val) + 30 tRNA(Asp) + 12 tRNA (Glu) + PAS_chr2-2_0174_peptide  (cytoplasm)

15680. r_PAS_chr2-2_0177_peptide_translation
   974 H2O + 487 ATP + 487 GTP + 5 L-Tyrosyl-tRNA(Tyr) + 18 L-Alanyl-tRNA(Ala) + 15 L-Arginyl-tRNA(Arg) + 11 L-Asparaginyl-tRNA(Asn) + 4 L-Cysteinyl-tRNA(Cys) + 12 L-Glutaminyl-tRNA(Gln) + 18 Glycyl-tRNA(Gly) + 11 L-Histidyl-tRNA(His) + 17 L-Isoleucyl-tRNA(Ile) + 21 L-Leucyl-tRNA(Leu) + 15 L-Lysine-tRNA (Lys) + 3 L-Methionyl-tRNA (Met) + 6 L-Phenylalanyl-tRNA(Phe) + 13 L-Prolyl-tRNA(Pro) + 10 L-Seryl-tRNA(Ser) + 13 L-Threonyl-tRNA(Thr) + 5 L-Tryptophanyl-tRNA(Trp) + 15 L-Valyl-tRNA(Val) + 13 L-Aspartyl-tRNA(Asp) + 18 L-Glutamyl-tRNA(Glu) -> 974 H+ + 974 Phosphate + 487 ADP + 487 GDP + 5 tRNA(Tyr) + 18 tRNA(Ala) + 15 tRNA(Arg) + 11 tRNA(Asn) + 4 tRNA(Cys) + 12 tRNA(Gln) + 18 tRNA(Gly) + 11 tRNA(His) + 17 tRNA(Ile) + 21 tRNA(Leu) + 15 tRNA(Lys) + 3 tRNA(Met) + 6 tRNA(Phe) + 13 tRNA(Pro) + 10 tRNA(Ser) + 13 tRNA(Thr) + 5 tRNA(Trp) + 15 tRNA(Val) + 13 tRNA(Asp) + 18 tRNA (Glu) + PAS_chr2-2_0177_peptide  (cytoplasm)

15681. r_PAS_chr2-2_0182_peptide_translation
   2390 H2O + 1195 ATP + 1195 GTP + 27 L-Tyrosyl-tRNA(Tyr) + 33 L-Alanyl-tRNA(Ala) + 18 L-Arginyl-tRNA(Arg) + 40 L-Asparaginyl-tRNA(Asn) + 7 L-Cysteinyl-tRNA(Cys) + 25 L-Glutaminyl-tRNA(Gln) + 40 Glycyl-tRNA(Gly) + 10 L-Histidyl-tRNA(His) + 45 L-Isoleucyl-tRNA(Ile) + 55 L-Leucyl-tRNA(Leu) + 37 L-Lysine-tRNA (Lys) + 9 L-Methionyl-tRNA (Met) + 26 L-Phenylalanyl-tRNA(Phe) + 27 L-Prolyl-tRNA(Pro) + 40 L-Seryl-tRNA(Ser) + 37 L-Threonyl-tRNA(Thr) + 12 L-Tryptophanyl-tRNA(Trp) + 31 L-Valyl-tRNA(Val) + 42 L-Aspartyl-tRNA(Asp) + 36 L-Glutamyl-tRNA(Glu) -> 2390 H+ + 2390 Phosphate + 1195 ADP + 1195 GDP + 27 tRNA(Tyr) + 33 tRNA(Ala) + 18 tRNA(Arg) + 40 tRNA(Asn) + 7 tRNA(Cys) + 25 tRNA(Gln) + 40 tRNA(Gly) + 10 tRNA(His) + 45 tRNA(Ile) + 55 tRNA(Leu) + 37 tRNA(Lys) + 9 tRNA(Met) + 26 tRNA(Phe) + 27 tRNA(Pro) + 40 tRNA(Ser) + 37 tRNA(Thr) + 12 tRNA(Trp) + 31 tRNA(Val) + 42 tRNA(Asp) + 36 tRNA (Glu) + PAS_chr2-2_0182_peptide  (cytoplasm)

15682. r_PAS_chr2-2_0193_peptide_translation
   1518 H2O + 759 ATP + 759 GTP + 28 L-Tyrosyl-tRNA(Tyr) + 12 L-Alanyl-tRNA(Ala) + 14 L-Arginyl-tRNA(Arg) + 16 L-Asparaginyl-tRNA(Asn) + 10 L-Cysteinyl-tRNA(Cys) + 13 L-Glutaminyl-tRNA(Gln) + 19 Glycyl-tRNA(Gly) + 9 L-Histidyl-tRNA(His) + 37 L-Isoleucyl-tRNA(Ile) + 39 L-Leucyl-tRNA(Leu) + 23 L-Lysine-tRNA (Lys) + 11 L-Methionyl-tRNA (Met) + 26 L-Phenylalanyl-tRNA(Phe) + 7 L-Prolyl-tRNA(Pro) + 30 L-Seryl-tRNA(Ser) + 18 L-Threonyl-tRNA(Thr) + 10 L-Tryptophanyl-tRNA(Trp) + 25 L-Valyl-tRNA(Val) + 21 L-Aspartyl-tRNA(Asp) + 11 L-Glutamyl-tRNA(Glu) -> 1518 H+ + 1518 Phosphate + 759 ADP + 759 GDP + 28 tRNA(Tyr) + 12 tRNA(Ala) + 14 tRNA(Arg) + 16 tRNA(Asn) + 10 tRNA(Cys) + 13 tRNA(Gln) + 19 tRNA(Gly) + 9 tRNA(His) + 37 tRNA(Ile) + 39 tRNA(Leu) + 23 tRNA(Lys) + 11 tRNA(Met) + 26 tRNA(Phe) + 7 tRNA(Pro) + 30 tRNA(Ser) + 18 tRNA(Thr) + 10 tRNA(Trp) + 25 tRNA(Val) + 21 tRNA(Asp) + 11 tRNA (Glu) + PAS_chr2-2_0193_peptide  (cytoplasm)

15683. r_PAS_chr2-2_0201_peptide_translation
   2154 H2O + 1077 ATP + 1077 GTP + 24 L-Tyrosyl-tRNA(Tyr) + 21 L-Alanyl-tRNA(Ala) + 29 L-Arginyl-tRNA(Arg) + 31 L-Asparaginyl-tRNA(Asn) + 11 L-Cysteinyl-tRNA(Cys) + 12 L-Glutaminyl-tRNA(Gln) + 30 Glycyl-tRNA(Gly) + 13 L-Histidyl-tRNA(His) + 28 L-Isoleucyl-tRNA(Ile) + 43 L-Leucyl-tRNA(Leu) + 40 L-Lysine-tRNA (Lys) + 14 L-Methionyl-tRNA (Met) + 39 L-Phenylalanyl-tRNA(Phe) + 26 L-Prolyl-tRNA(Pro) + 57 L-Seryl-tRNA(Ser) + 18 L-Threonyl-tRNA(Thr) + 10 L-Tryptophanyl-tRNA(Trp) + 30 L-Valyl-tRNA(Val) + 23 L-Aspartyl-tRNA(Asp) + 39 L-Glutamyl-tRNA(Glu) -> 2154 H+ + 2154 Phosphate + 1077 ADP + 1077 GDP + 24 tRNA(Tyr) + 21 tRNA(Ala) + 29 tRNA(Arg) + 31 tRNA(Asn) + 11 tRNA(Cys) + 12 tRNA(Gln) + 30 tRNA(Gly) + 13 tRNA(His) + 28 tRNA(Ile) + 43 tRNA(Leu) + 40 tRNA(Lys) + 14 tRNA(Met) + 39 tRNA(Phe) + 26 tRNA(Pro) + 57 tRNA(Ser) + 18 tRNA(Thr) + 10 tRNA(Trp) + 30 tRNA(Val) + 23 tRNA(Asp) + 39 tRNA (Glu) + PAS_chr2-2_0201_peptide  (cytoplasm)

15684. r_PAS_chr2-2_0204_peptide_translation
   1398 H2O + 699 ATP + 699 GTP + 12 L-Tyrosyl-tRNA(Tyr) + 21 L-Alanyl-tRNA(Ala) + 18 L-Arginyl-tRNA(Arg) + 22 L-Asparaginyl-tRNA(Asn) + 2 L-Cysteinyl-tRNA(Cys) + 12 L-Glutaminyl-tRNA(Gln) + 14 Glycyl-tRNA(Gly) + 12 L-Histidyl-tRNA(His) + 20 L-Isoleucyl-tRNA(Ile) + 35 L-Leucyl-tRNA(Leu) + 18 L-Lysine-tRNA (Lys) + 7 L-Methionyl-tRNA (Met) + 19 L-Phenylalanyl-tRNA(Phe) + 20 L-Prolyl-tRNA(Pro) + 26 L-Seryl-tRNA(Ser) + 23 L-Threonyl-tRNA(Thr) + 3 L-Tryptophanyl-tRNA(Trp) + 25 L-Valyl-tRNA(Val) + 13 L-Aspartyl-tRNA(Asp) + 27 L-Glutamyl-tRNA(Glu) -> 1398 H+ + 1398 Phosphate + 699 ADP + 699 GDP + 12 tRNA(Tyr) + 21 tRNA(Ala) + 18 tRNA(Arg) + 22 tRNA(Asn) + 2 tRNA(Cys) + 12 tRNA(Gln) + 14 tRNA(Gly) + 12 tRNA(His) + 20 tRNA(Ile) + 35 tRNA(Leu) + 18 tRNA(Lys) + 7 tRNA(Met) + 19 tRNA(Phe) + 20 tRNA(Pro) + 26 tRNA(Ser) + 23 tRNA(Thr) + 3 tRNA(Trp) + 25 tRNA(Val) + 13 tRNA(Asp) + 27 tRNA (Glu) + PAS_chr2-2_0204_peptide  (cytoplasm)

15685. r_PAS_chr2-2_0209_peptide_translation
   2262 H2O + 1131 ATP + 1131 GTP + 23 L-Tyrosyl-tRNA(Tyr) + 19 L-Alanyl-tRNA(Ala) + 29 L-Arginyl-tRNA(Arg) + 23 L-Asparaginyl-tRNA(Asn) + 13 L-Cysteinyl-tRNA(Cys) + 26 L-Glutaminyl-tRNA(Gln) + 29 Glycyl-tRNA(Gly) + 13 L-Histidyl-tRNA(His) + 36 L-Isoleucyl-tRNA(Ile) + 62 L-Leucyl-tRNA(Leu) + 41 L-Lysine-tRNA (Lys) + 13 L-Methionyl-tRNA (Met) + 20 L-Phenylalanyl-tRNA(Phe) + 22 L-Prolyl-tRNA(Pro) + 45 L-Seryl-tRNA(Ser) + 32 L-Threonyl-tRNA(Thr) + 7 L-Tryptophanyl-tRNA(Trp) + 34 L-Valyl-tRNA(Val) + 37 L-Aspartyl-tRNA(Asp) + 41 L-Glutamyl-tRNA(Glu) -> 2262 H+ + 2262 Phosphate + 1131 ADP + 1131 GDP + 23 tRNA(Tyr) + 19 tRNA(Ala) + 29 tRNA(Arg) + 23 tRNA(Asn) + 13 tRNA(Cys) + 26 tRNA(Gln) + 29 tRNA(Gly) + 13 tRNA(His) + 36 tRNA(Ile) + 62 tRNA(Leu) + 41 tRNA(Lys) + 13 tRNA(Met) + 20 tRNA(Phe) + 22 tRNA(Pro) + 45 tRNA(Ser) + 32 tRNA(Thr) + 7 tRNA(Trp) + 34 tRNA(Val) + 37 tRNA(Asp) + 41 tRNA (Glu) + PAS_chr2-2_0209_peptide  (cytoplasm)

15686. r_PAS_chr2-2_0219_peptide_translation
   750 H2O + 375 ATP + 375 GTP + 6 L-Tyrosyl-tRNA(Tyr) + 14 L-Alanyl-tRNA(Ala) + 11 L-Arginyl-tRNA(Arg) + 9 L-Asparaginyl-tRNA(Asn) + 2 L-Cysteinyl-tRNA(Cys) + 3 L-Glutaminyl-tRNA(Gln) + 12 Glycyl-tRNA(Gly) + 2 L-Histidyl-tRNA(His) + 10 L-Isoleucyl-tRNA(Ile) + 16 L-Leucyl-tRNA(Leu) + 15 L-Lysine-tRNA (Lys) + 3 L-Methionyl-tRNA (Met) + 10 L-Phenylalanyl-tRNA(Phe) + 7 L-Prolyl-tRNA(Pro) + 15 L-Seryl-tRNA(Ser) + 11 L-Threonyl-tRNA(Thr) + L-Tryptophanyl-tRNA(Trp) + 12 L-Valyl-tRNA(Val) + 9 L-Aspartyl-tRNA(Asp) + 19 L-Glutamyl-tRNA(Glu) -> 750 H+ + 750 Phosphate + 375 ADP + 375 GDP + 6 tRNA(Tyr) + 14 tRNA(Ala) + 11 tRNA(Arg) + 9 tRNA(Asn) + 2 tRNA(Cys) + 3 tRNA(Gln) + 12 tRNA(Gly) + 2 tRNA(His) + 10 tRNA(Ile) + 16 tRNA(Leu) + 15 tRNA(Lys) + 3 tRNA(Met) + 10 tRNA(Phe) + 7 tRNA(Pro) + 15 tRNA(Ser) + 11 tRNA(Thr) + tRNA(Trp) + 12 tRNA(Val) + 9 tRNA(Asp) + 19 tRNA (Glu) + PAS_chr2-2_0219_peptide  (cytoplasm)

15687. r_PAS_chr2-2_0220_peptide_translation
   786 H2O + 393 ATP + 393 GTP + 4 L-Tyrosyl-tRNA(Tyr) + 19 L-Alanyl-tRNA(Ala) + 5 L-Arginyl-tRNA(Arg) + 5 L-Asparaginyl-tRNA(Asn) + 2 L-Cysteinyl-tRNA(Cys) + 7 L-Glutaminyl-tRNA(Gln) + 13 Glycyl-tRNA(Gly) + 2 L-Histidyl-tRNA(His) + 12 L-Isoleucyl-tRNA(Ile) + 19 L-Leucyl-tRNA(Leu) + 14 L-Lysine-tRNA (Lys) + 2 L-Methionyl-tRNA (Met) + 13 L-Phenylalanyl-tRNA(Phe) + 12 L-Prolyl-tRNA(Pro) + 11 L-Seryl-tRNA(Ser) + 10 L-Threonyl-tRNA(Thr) + 3 L-Tryptophanyl-tRNA(Trp) + 16 L-Valyl-tRNA(Val) + 11 L-Aspartyl-tRNA(Asp) + 16 L-Glutamyl-tRNA(Glu) -> 786 H+ + 786 Phosphate + 393 ADP + 393 GDP + 4 tRNA(Tyr) + 19 tRNA(Ala) + 5 tRNA(Arg) + 5 tRNA(Asn) + 2 tRNA(Cys) + 7 tRNA(Gln) + 13 tRNA(Gly) + 2 tRNA(His) + 12 tRNA(Ile) + 19 tRNA(Leu) + 14 tRNA(Lys) + 2 tRNA(Met) + 13 tRNA(Phe) + 12 tRNA(Pro) + 11 tRNA(Ser) + 10 tRNA(Thr) + 3 tRNA(Trp) + 16 tRNA(Val) + 11 tRNA(Asp) + 16 tRNA (Glu) + PAS_chr2-2_0220_peptide  (cytoplasm)

15688. r_PAS_chr2-2_0227_peptide_translation
   1378 H2O + 689 ATP + 689 GTP + 19 L-Tyrosyl-tRNA(Tyr) + 14 L-Alanyl-tRNA(Ala) + 15 L-Arginyl-tRNA(Arg) + 19 L-Asparaginyl-tRNA(Asn) + 5 L-Cysteinyl-tRNA(Cys) + 15 L-Glutaminyl-tRNA(Gln) + 14 Glycyl-tRNA(Gly) + 5 L-Histidyl-tRNA(His) + 28 L-Isoleucyl-tRNA(Ile) + 38 L-Leucyl-tRNA(Leu) + 14 L-Lysine-tRNA (Lys) + 8 L-Methionyl-tRNA (Met) + 17 L-Phenylalanyl-tRNA(Phe) + 11 L-Prolyl-tRNA(Pro) + 28 L-Seryl-tRNA(Ser) + 25 L-Threonyl-tRNA(Thr) + 4 L-Tryptophanyl-tRNA(Trp) + 13 L-Valyl-tRNA(Val) + 27 L-Aspartyl-tRNA(Asp) + 25 L-Glutamyl-tRNA(Glu) -> 1378 H+ + 1378 Phosphate + 689 ADP + 689 GDP + 19 tRNA(Tyr) + 14 tRNA(Ala) + 15 tRNA(Arg) + 19 tRNA(Asn) + 5 tRNA(Cys) + 15 tRNA(Gln) + 14 tRNA(Gly) + 5 tRNA(His) + 28 tRNA(Ile) + 38 tRNA(Leu) + 14 tRNA(Lys) + 8 tRNA(Met) + 17 tRNA(Phe) + 11 tRNA(Pro) + 28 tRNA(Ser) + 25 tRNA(Thr) + 4 tRNA(Trp) + 13 tRNA(Val) + 27 tRNA(Asp) + 25 tRNA (Glu) + PAS_chr2-2_0227_peptide  (cytoplasm)

15689. r_PAS_chr2-2_0230_peptide_translation
   3950 H2O + 1975 ATP + 1975 GTP + 24 L-Tyrosyl-tRNA(Tyr) + 87 L-Alanyl-tRNA(Ala) + 35 L-Arginyl-tRNA(Arg) + 38 L-Asparaginyl-tRNA(Asn) + 15 L-Cysteinyl-tRNA(Cys) + 27 L-Glutaminyl-tRNA(Gln) + 63 Glycyl-tRNA(Gly) + 18 L-Histidyl-tRNA(His) + 71 L-Isoleucyl-tRNA(Ile) + 95 L-Leucyl-tRNA(Leu) + 60 L-Lysine-tRNA (Lys) + 27 L-Methionyl-tRNA (Met) + 46 L-Phenylalanyl-tRNA(Phe) + 45 L-Prolyl-tRNA(Pro) + 92 L-Seryl-tRNA(Ser) + 62 L-Threonyl-tRNA(Thr) + 9 L-Tryptophanyl-tRNA(Trp) + 84 L-Valyl-tRNA(Val) + 41 L-Aspartyl-tRNA(Asp) + 48 L-Glutamyl-tRNA(Glu) -> 3950 H+ + 3950 Phosphate + 1975 ADP + 1975 GDP + 24 tRNA(Tyr) + 87 tRNA(Ala) + 35 tRNA(Arg) + 38 tRNA(Asn) + 15 tRNA(Cys) + 27 tRNA(Gln) + 63 tRNA(Gly) + 18 tRNA(His) + 71 tRNA(Ile) + 95 tRNA(Leu) + 60 tRNA(Lys) + 27 tRNA(Met) + 46 tRNA(Phe) + 45 tRNA(Pro) + 92 tRNA(Ser) + 62 tRNA(Thr) + 9 tRNA(Trp) + 84 tRNA(Val) + 41 tRNA(Asp) + 48 tRNA (Glu) + PAS_chr2-2_0230_peptide  (cytoplasm)

15690. r_PAS_chr2-2_0235_peptide_translation
   562 H2O + 281 ATP + 281 GTP + 5 L-Tyrosyl-tRNA(Tyr) + 15 L-Alanyl-tRNA(Ala) + 11 L-Arginyl-tRNA(Arg) + 9 L-Asparaginyl-tRNA(Asn) + 3 L-Cysteinyl-tRNA(Cys) + 11 L-Glutaminyl-tRNA(Gln) + 6 Glycyl-tRNA(Gly) + 2 L-Histidyl-tRNA(His) + 12 L-Isoleucyl-tRNA(Ile) + 8 L-Leucyl-tRNA(Leu) + 11 L-Lysine-tRNA (Lys) + 2 L-Methionyl-tRNA (Met) + 3 L-Phenylalanyl-tRNA(Phe) + 9 L-Prolyl-tRNA(Pro) + 8 L-Seryl-tRNA(Ser) + 4 L-Threonyl-tRNA(Thr) + L-Tryptophanyl-tRNA(Trp) + 5 L-Valyl-tRNA(Val) + 9 L-Aspartyl-tRNA(Asp) + 6 L-Glutamyl-tRNA(Glu) -> 562 H+ + 562 Phosphate + 281 ADP + 281 GDP + 5 tRNA(Tyr) + 15 tRNA(Ala) + 11 tRNA(Arg) + 9 tRNA(Asn) + 3 tRNA(Cys) + 11 tRNA(Gln) + 6 tRNA(Gly) + 2 tRNA(His) + 12 tRNA(Ile) + 8 tRNA(Leu) + 11 tRNA(Lys) + 2 tRNA(Met) + 3 tRNA(Phe) + 9 tRNA(Pro) + 8 tRNA(Ser) + 4 tRNA(Thr) + tRNA(Trp) + 5 tRNA(Val) + 9 tRNA(Asp) + 6 tRNA (Glu) + PAS_chr2-2_0235_peptide  (cytoplasm)

15691. r_PAS_chr2-2_0238_peptide_translation
   2854 H2O + 1427 ATP + 1427 GTP + 22 L-Tyrosyl-tRNA(Tyr) + 38 L-Alanyl-tRNA(Ala) + 42 L-Arginyl-tRNA(Arg) + 29 L-Asparaginyl-tRNA(Asn) + 10 L-Cysteinyl-tRNA(Cys) + 34 L-Glutaminyl-tRNA(Gln) + 44 Glycyl-tRNA(Gly) + 16 L-Histidyl-tRNA(His) + 41 L-Isoleucyl-tRNA(Ile) + 64 L-Leucyl-tRNA(Leu) + 58 L-Lysine-tRNA (Lys) + 14 L-Methionyl-tRNA (Met) + 44 L-Phenylalanyl-tRNA(Phe) + 31 L-Prolyl-tRNA(Pro) + 38 L-Seryl-tRNA(Ser) + 30 L-Threonyl-tRNA(Thr) + 13 L-Tryptophanyl-tRNA(Trp) + 38 L-Valyl-tRNA(Val) + 43 L-Aspartyl-tRNA(Asp) + 64 L-Glutamyl-tRNA(Glu) -> 2854 H+ + 2854 Phosphate + 1427 ADP + 1427 GDP + 22 tRNA(Tyr) + 38 tRNA(Ala) + 42 tRNA(Arg) + 29 tRNA(Asn) + 10 tRNA(Cys) + 34 tRNA(Gln) + 44 tRNA(Gly) + 16 tRNA(His) + 41 tRNA(Ile) + 64 tRNA(Leu) + 58 tRNA(Lys) + 14 tRNA(Met) + 44 tRNA(Phe) + 31 tRNA(Pro) + 38 tRNA(Ser) + 30 tRNA(Thr) + 13 tRNA(Trp) + 38 tRNA(Val) + 43 tRNA(Asp) + 64 tRNA (Glu) + PAS_chr2-2_0238_peptide  (cytoplasm)

15692. r_PAS_chr2-2_0245_peptide_translation
   1434 H2O + 717 ATP + 717 GTP + 10 L-Tyrosyl-tRNA(Tyr) + 23 L-Alanyl-tRNA(Ala) + 12 L-Arginyl-tRNA(Arg) + 17 L-Asparaginyl-tRNA(Asn) + 4 L-Cysteinyl-tRNA(Cys) + 22 L-Glutaminyl-tRNA(Gln) + 16 Glycyl-tRNA(Gly) + 12 L-Histidyl-tRNA(His) + 30 L-Isoleucyl-tRNA(Ile) + 37 L-Leucyl-tRNA(Leu) + 25 L-Lysine-tRNA (Lys) + 9 L-Methionyl-tRNA (Met) + 12 L-Phenylalanyl-tRNA(Phe) + 17 L-Prolyl-tRNA(Pro) + 37 L-Seryl-tRNA(Ser) + 20 L-Threonyl-tRNA(Thr) + 2 L-Tryptophanyl-tRNA(Trp) + 19 L-Valyl-tRNA(Val) + 17 L-Aspartyl-tRNA(Asp) + 17 L-Glutamyl-tRNA(Glu) -> 1434 H+ + 1434 Phosphate + 717 ADP + 717 GDP + 10 tRNA(Tyr) + 23 tRNA(Ala) + 12 tRNA(Arg) + 17 tRNA(Asn) + 4 tRNA(Cys) + 22 tRNA(Gln) + 16 tRNA(Gly) + 12 tRNA(His) + 30 tRNA(Ile) + 37 tRNA(Leu) + 25 tRNA(Lys) + 9 tRNA(Met) + 12 tRNA(Phe) + 17 tRNA(Pro) + 37 tRNA(Ser) + 20 tRNA(Thr) + 2 tRNA(Trp) + 19 tRNA(Val) + 17 tRNA(Asp) + 17 tRNA (Glu) + PAS_chr2-2_0245_peptide  (cytoplasm)

15693. r_PAS_chr2-2_0252_peptide_translation
   1138 H2O + 569 ATP + 569 GTP + 23 L-Tyrosyl-tRNA(Tyr) + 17 L-Alanyl-tRNA(Ala) + 13 L-Arginyl-tRNA(Arg) + 10 L-Asparaginyl-tRNA(Asn) + 4 L-Cysteinyl-tRNA(Cys) + 8 L-Glutaminyl-tRNA(Gln) + 18 Glycyl-tRNA(Gly) + 11 L-Histidyl-tRNA(His) + 20 L-Isoleucyl-tRNA(Ile) + 39 L-Leucyl-tRNA(Leu) + 8 L-Lysine-tRNA (Lys) + 6 L-Methionyl-tRNA (Met) + 20 L-Phenylalanyl-tRNA(Phe) + 7 L-Prolyl-tRNA(Pro) + 14 L-Seryl-tRNA(Ser) + 14 L-Threonyl-tRNA(Thr) + 10 L-Tryptophanyl-tRNA(Trp) + 20 L-Valyl-tRNA(Val) + 9 L-Aspartyl-tRNA(Asp) + 13 L-Glutamyl-tRNA(Glu) -> 1138 H+ + 1138 Phosphate + 569 ADP + 569 GDP + 23 tRNA(Tyr) + 17 tRNA(Ala) + 13 tRNA(Arg) + 10 tRNA(Asn) + 4 tRNA(Cys) + 8 tRNA(Gln) + 18 tRNA(Gly) + 11 tRNA(His) + 20 tRNA(Ile) + 39 tRNA(Leu) + 8 tRNA(Lys) + 6 tRNA(Met) + 20 tRNA(Phe) + 7 tRNA(Pro) + 14 tRNA(Ser) + 14 tRNA(Thr) + 10 tRNA(Trp) + 20 tRNA(Val) + 9 tRNA(Asp) + 13 tRNA (Glu) + PAS_chr2-2_0252_peptide  (cytoplasm)

15694. r_PAS_chr2-2_0266_peptide_translation
   302 H2O + 151 ATP + 151 GTP + 3 L-Tyrosyl-tRNA(Tyr) + 8 L-Alanyl-tRNA(Ala) + 7 L-Arginyl-tRNA(Arg) + 2 L-Asparaginyl-tRNA(Asn) + L-Cysteinyl-tRNA(Cys) + 2 L-Glutaminyl-tRNA(Gln) + 6 Glycyl-tRNA(Gly) + 2 L-Histidyl-tRNA(His) + 3 L-Isoleucyl-tRNA(Ile) + 4 L-Leucyl-tRNA(Leu) + 4 L-Lysine-tRNA (Lys) + 4 L-Methionyl-tRNA (Met) + 8 L-Phenylalanyl-tRNA(Phe) + 6 L-Prolyl-tRNA(Pro) + 6 L-Seryl-tRNA(Ser) + 2 L-Threonyl-tRNA(Thr) + 6 L-Valyl-tRNA(Val) + L-Aspartyl-tRNA(Asp) -> 302 H+ + 302 Phosphate + 151 ADP + 151 GDP + 3 tRNA(Tyr) + 8 tRNA(Ala) + 7 tRNA(Arg) + 2 tRNA(Asn) + tRNA(Cys) + 2 tRNA(Gln) + 6 tRNA(Gly) + 2 tRNA(His) + 3 tRNA(Ile) + 4 tRNA(Leu) + 4 tRNA(Lys) + 4 tRNA(Met) + 8 tRNA(Phe) + 6 tRNA(Pro) + 6 tRNA(Ser) + 2 tRNA(Thr) + 6 tRNA(Val) + tRNA(Asp) + PAS_chr2-2_0266_peptide  (cytoplasm)

15695. r_PAS_chr2-2_0267_peptide_translation
   1694 H2O + 847 ATP + 847 GTP + 6 L-Tyrosyl-tRNA(Tyr) + 45 L-Alanyl-tRNA(Ala) + 16 L-Arginyl-tRNA(Arg) + 23 L-Asparaginyl-tRNA(Asn) + 7 L-Cysteinyl-tRNA(Cys) + 14 L-Glutaminyl-tRNA(Gln) + 40 Glycyl-tRNA(Gly) + 5 L-Histidyl-tRNA(His) + 25 L-Isoleucyl-tRNA(Ile) + 32 L-Leucyl-tRNA(Leu) + 30 L-Lysine-tRNA (Lys) + 14 L-Methionyl-tRNA (Met) + 11 L-Phenylalanyl-tRNA(Phe) + 24 L-Prolyl-tRNA(Pro) + 24 L-Seryl-tRNA(Ser) + 18 L-Threonyl-tRNA(Thr) + 38 L-Valyl-tRNA(Val) + 23 L-Aspartyl-tRNA(Asp) + 28 L-Glutamyl-tRNA(Glu) -> 1694 H+ + 1694 Phosphate + 847 ADP + 847 GDP + 6 tRNA(Tyr) + 45 tRNA(Ala) + 16 tRNA(Arg) + 23 tRNA(Asn) + 7 tRNA(Cys) + 14 tRNA(Gln) + 40 tRNA(Gly) + 5 tRNA(His) + 25 tRNA(Ile) + 32 tRNA(Leu) + 30 tRNA(Lys) + 14 tRNA(Met) + 11 tRNA(Phe) + 24 tRNA(Pro) + 24 tRNA(Ser) + 18 tRNA(Thr) + 38 tRNA(Val) + 23 tRNA(Asp) + 28 tRNA (Glu) + PAS_chr2-2_0267_peptide  (cytoplasm)

15696. r_PAS_chr2-2_0272_peptide_translation
   2878 H2O + 1439 ATP + 1439 GTP + 24 L-Tyrosyl-tRNA(Tyr) + 27 L-Alanyl-tRNA(Ala) + 29 L-Arginyl-tRNA(Arg) + 40 L-Asparaginyl-tRNA(Asn) + 9 L-Cysteinyl-tRNA(Cys) + 30 L-Glutaminyl-tRNA(Gln) + 30 Glycyl-tRNA(Gly) + 17 L-Histidyl-tRNA(His) + 54 L-Isoleucyl-tRNA(Ile) + 107 L-Leucyl-tRNA(Leu) + 57 L-Lysine-tRNA (Lys) + 8 L-Methionyl-tRNA (Met) + 35 L-Phenylalanyl-tRNA(Phe) + 28 L-Prolyl-tRNA(Pro) + 56 L-Seryl-tRNA(Ser) + 42 L-Threonyl-tRNA(Thr) + 6 L-Tryptophanyl-tRNA(Trp) + 38 L-Valyl-tRNA(Val) + 36 L-Aspartyl-tRNA(Asp) + 46 L-Glutamyl-tRNA(Glu) -> 2878 H+ + 2878 Phosphate + 1439 ADP + 1439 GDP + 24 tRNA(Tyr) + 27 tRNA(Ala) + 29 tRNA(Arg) + 40 tRNA(Asn) + 9 tRNA(Cys) + 30 tRNA(Gln) + 30 tRNA(Gly) + 17 tRNA(His) + 54 tRNA(Ile) + 107 tRNA(Leu) + 57 tRNA(Lys) + 8 tRNA(Met) + 35 tRNA(Phe) + 28 tRNA(Pro) + 56 tRNA(Ser) + 42 tRNA(Thr) + 6 tRNA(Trp) + 38 tRNA(Val) + 36 tRNA(Asp) + 46 tRNA (Glu) + PAS_chr2-2_0272_peptide  (cytoplasm)

15697. r_PAS_chr2-2_0276_peptide_translation
   1662 H2O + 831 ATP + 831 GTP + 12 L-Tyrosyl-tRNA(Tyr) + 28 L-Alanyl-tRNA(Ala) + 10 L-Arginyl-tRNA(Arg) + 16 L-Asparaginyl-tRNA(Asn) + 10 L-Cysteinyl-tRNA(Cys) + 11 L-Glutaminyl-tRNA(Gln) + 29 Glycyl-tRNA(Gly) + 11 L-Histidyl-tRNA(His) + 33 L-Isoleucyl-tRNA(Ile) + 52 L-Leucyl-tRNA(Leu) + 13 L-Lysine-tRNA (Lys) + 12 L-Methionyl-tRNA (Met) + 38 L-Phenylalanyl-tRNA(Phe) + 24 L-Prolyl-tRNA(Pro) + 30 L-Seryl-tRNA(Ser) + 22 L-Threonyl-tRNA(Thr) + 14 L-Tryptophanyl-tRNA(Trp) + 29 L-Valyl-tRNA(Val) + 11 L-Aspartyl-tRNA(Asp) + 10 L-Glutamyl-tRNA(Glu) -> 1662 H+ + 1662 Phosphate + 831 ADP + 831 GDP + 12 tRNA(Tyr) + 28 tRNA(Ala) + 10 tRNA(Arg) + 16 tRNA(Asn) + 10 tRNA(Cys) + 11 tRNA(Gln) + 29 tRNA(Gly) + 11 tRNA(His) + 33 tRNA(Ile) + 52 tRNA(Leu) + 13 tRNA(Lys) + 12 tRNA(Met) + 38 tRNA(Phe) + 24 tRNA(Pro) + 30 tRNA(Ser) + 22 tRNA(Thr) + 14 tRNA(Trp) + 29 tRNA(Val) + 11 tRNA(Asp) + 10 tRNA (Glu) + PAS_chr2-2_0276_peptide  (cytoplasm)

15698. r_PAS_chr2-2_0278_peptide_translation
   870 H2O + 435 ATP + 435 GTP + 6 L-Tyrosyl-tRNA(Tyr) + 17 L-Alanyl-tRNA(Ala) + 9 L-Arginyl-tRNA(Arg) + 6 L-Asparaginyl-tRNA(Asn) + L-Cysteinyl-tRNA(Cys) + 7 L-Glutaminyl-tRNA(Gln) + 14 Glycyl-tRNA(Gly) + 4 L-Histidyl-tRNA(His) + 10 L-Isoleucyl-tRNA(Ile) + 25 L-Leucyl-tRNA(Leu) + 24 L-Lysine-tRNA (Lys) + 3 L-Methionyl-tRNA (Met) + 13 L-Phenylalanyl-tRNA(Phe) + 10 L-Prolyl-tRNA(Pro) + 20 L-Seryl-tRNA(Ser) + 15 L-Threonyl-tRNA(Thr) + 3 L-Tryptophanyl-tRNA(Trp) + 15 L-Valyl-tRNA(Val) + 5 L-Aspartyl-tRNA(Asp) + 10 L-Glutamyl-tRNA(Glu) -> 870 H+ + 870 Phosphate + 435 ADP + 435 GDP + 6 tRNA(Tyr) + 17 tRNA(Ala) + 9 tRNA(Arg) + 6 tRNA(Asn) + tRNA(Cys) + 7 tRNA(Gln) + 14 tRNA(Gly) + 4 tRNA(His) + 10 tRNA(Ile) + 25 tRNA(Leu) + 24 tRNA(Lys) + 3 tRNA(Met) + 13 tRNA(Phe) + 10 tRNA(Pro) + 20 tRNA(Ser) + 15 tRNA(Thr) + 3 tRNA(Trp) + 15 tRNA(Val) + 5 tRNA(Asp) + 10 tRNA (Glu) + PAS_chr2-2_0278_peptide  (cytoplasm)

15699. r_PAS_chr2-2_0279_peptide_translation
   1226 H2O + 613 ATP + 613 GTP + 13 L-Tyrosyl-tRNA(Tyr) + 17 L-Alanyl-tRNA(Ala) + 10 L-Arginyl-tRNA(Arg) + 19 L-Asparaginyl-tRNA(Asn) + 2 L-Cysteinyl-tRNA(Cys) + 5 L-Glutaminyl-tRNA(Gln) + 12 Glycyl-tRNA(Gly) + 9 L-Histidyl-tRNA(His) + 13 L-Isoleucyl-tRNA(Ile) + 28 L-Leucyl-tRNA(Leu) + 28 L-Lysine-tRNA (Lys) + 6 L-Methionyl-tRNA (Met) + 16 L-Phenylalanyl-tRNA(Phe) + 12 L-Prolyl-tRNA(Pro) + 27 L-Seryl-tRNA(Ser) + 25 L-Threonyl-tRNA(Thr) + 5 L-Tryptophanyl-tRNA(Trp) + 21 L-Valyl-tRNA(Val) + 24 L-Aspartyl-tRNA(Asp) + 14 L-Glutamyl-tRNA(Glu) -> 1226 H+ + 1226 Phosphate + 613 ADP + 613 GDP + 13 tRNA(Tyr) + 17 tRNA(Ala) + 10 tRNA(Arg) + 19 tRNA(Asn) + 2 tRNA(Cys) + 5 tRNA(Gln) + 12 tRNA(Gly) + 9 tRNA(His) + 13 tRNA(Ile) + 28 tRNA(Leu) + 28 tRNA(Lys) + 6 tRNA(Met) + 16 tRNA(Phe) + 12 tRNA(Pro) + 27 tRNA(Ser) + 25 tRNA(Thr) + 5 tRNA(Trp) + 21 tRNA(Val) + 24 tRNA(Asp) + 14 tRNA (Glu) + PAS_chr2-2_0279_peptide  (cytoplasm)